One subsystem of blankName (saracardoso/Metabolic_Models), a genome-scale metabolic model of Homo sapiens: 27 reactions and 21 genes.

1. MAR01440, EC 1.1.1.34
   2 H+ + HMG-CoA + 2 NADPH → (R)-mevalonate + CoA + 2 NADP+  (cytosol)
   Genes: HMGCR
   Evidence: PMID 10698924, 11108725, 12454262, 3745272, 3883347

2. MAR01445, EC 2.7.1.36
   (R)-mevalonate + ATP → (R)-5-phosphomevalonate + ADP + H+  (cytosol)
   Genes: MVK
   Evidence: PMID 1377680, 14730012, 11108725, 11111075, 12121718, 14730012, 17180682, 7904598

3. MAR01448, EC 2.7.4.2
   (R)-5-diphosphomevalonate + ADP ⇌ (R)-5-phosphomevalonate + ATP  (cytosol)
   Genes: PMVK
   Evidence: PMID 16519518, 14729858, 10191291, 11108725, 12121718, 14729858, 17180682, 8663599

4. MAR01454, EC 5.3.3.2
   isopentenyl-pPP → dimethylallyl-PP  (cytosol)
   Genes: IDI1 or IDI2
   Evidence: PMID 8806705, 11108725, 12121718, 17180682, 8806705

5. MAR01465, EC 2.5.1.21
   PPi + presqualene-PP ⇌ 2 farnesyl-PP  (cytosol)
   Genes: FDFT1
   Evidence: PMID 10896663, 11108725, 1527001, 17180682, 7864626, 8509416

6. MAR01467, EC 2.5.1.21
   H+ + NADPH + presqualene-PP → NADP+ + PPi + squalene  (cytosol)
   Genes: FDFT1
   Evidence: PMID 10896663, 10449533, 1527001, 7864626, 8509416

7. MAR01470, EC 1.14.13.132
   H+ + NADPH + O2 + squalene → H2O + NADP+ + squalene 2,3-oxide  (cytosol)
   Genes: SQLE
   Evidence: PMID 10666321, 10484604, 10666321, 11108725, 7946524, 8993542

8. MAR01473, EC 5.4.99.7
   squalene 2,3-oxide → lanosterol  (cytosol)
   Genes: LSS
   Evidence: PMID 8593458, 5918048, 10484604, 11108725, 7639730, 7946524, 8993542

9. MAR01477, EC 1.14.13.70
   H+ + lanosterol + NADPH + O2 → 4,4-dimethyl-14alpha-hydroxymethyl-5alpha-cholesta-8,24-dien-3beta-ol + H2O + NADP+  (cytosol)
   Genes: CYP51A1 Closed in the default model.

10. MAR01478, EC 1.14.13.70
   4,4-dimethyl-14alpha-hydroxymethyl-5alpha-cholesta-8,24-dien-3beta-ol + H+ + NADPH + O2 → 4,4-dimethyl-14alpha-formyl-5alpha-cholesta-8,24-dien-3beta-ol + 2 H2O + NADP+  (cytosol)
   Genes: CYP51A1 Closed in the default model.

11. MAR01479, EC 1.14.13.70
   4,4-dimethyl-14alpha-formyl-5alpha-cholesta-8,24-dien-3beta-ol + NADPH + O2 → 4,4-dimethyl-5alpha-cholesta-8,14,24-trien-3beta-ol + formate + H2O + NADP+  (cytosol)
   Genes: CYP51A1
   Evidence: PMID 11111101 Closed in the default model.

12. MAR01484, EC 1.3.1.70
   4,4-dimethyl-5alpha-cholesta-8,14,24-trien-3beta-ol + H+ + NADPH → 14-demethyllanosterol + NADP+  (cytosol)
   Genes: LBR or TM7SF2
   Evidence: PMID 16784888, 11969204, 7946524

13. MAR01490, EC 1.14.13.72
   14-demethyllanosterol + H+ + NADPH + O2 → 4alpha-hydroxymethyl-4beta-methyl-5alpha-cholesta-8,24-dien-3beta-ol + H2O + NADP+  (cytosol)
   Genes: MSMO1 or FAXDC2

14. MAR01493, EC 1.14.13.72
   4alpha-hydroxymethyl-4beta-methyl-5alpha-cholesta-8,24-dien-3beta-ol + H+ + NADPH + O2 → 4alpha-formyl-4beta-methyl-5alpha-cholesta-8,24-dien-3beta-ol + 2 H2O + NADP+  (cytosol)
   Genes: MSMO1 or FAXDC2

15. MAR01494, EC 1.14.13.72
   4alpha-formyl-4beta-methyl-5alpha-cholesta-8,24-dien-3beta-ol + H+ + NADPH + O2 → 4alpha-carboxy-4beta-methyl-5alpha-cholesta-8,24-dien-3beta-ol + H2O + NADP+  (cytosol)
   Genes: MSMO1 or FAXDC2

16. MAR01495, EC 1.1.1.170
   4alpha-carboxy-4beta-methyl-5alpha-cholesta-8,24-dien-3beta-ol + NADP+ → 3-keto-4-methylzymosterol + CO2 + H+ + NADPH  (cytosol)
   Genes: NSDHL or MAGEA2B or MAGEA2
   Evidence: PMID 10369263, 11969204, 12837764, 14506130, 7946524

17. MAR01500, EC 1.1.1.270
   3-keto-4-methylzymosterol + 3 H+ + NADP+ ⇌ 4alpha-methylzymosterol + NADPH  (cytosol)
   Genes: HSD17B7
   Evidence: PMID 11969204, 10544267, 12732193, 12829805

18. MAR01502, EC 1.14.13.72
   4alpha-methylzymosterol + H+ + NADPH + O2 → 4alpha-hydroxymethyl-5alpha-cholesta-8,24-dien-3beta-ol + H2O + NADP+  (cytosol)
   Genes: MSMO1 or FAXDC2

19. MAR01503, EC 1.14.13.72
   4alpha-hydroxymethyl-5alpha-cholesta-8,24-dien-3beta-ol + H+ + NADPH + O2 → 4alpha-formyl-5alpha-cholesta-8,24-dien-3beta-ol + 2 H2O + NADP+  (cytosol)
   Genes: MSMO1 or FAXDC2

20. MAR01504, EC 1.14.13.72
   4alpha-formyl-5alpha-cholesta-8,24-dien-3beta-ol + H+ + NADPH + O2 → 4alpha-carboxy-5alpha-cholesta-8,24-dien-3beta-ol + H2O + NADP+  (cytosol)
   Genes: MSMO1 or FAXDC2

21. MAR01505, EC 1.1.1.170
   4alpha-carboxy-5alpha-cholesta-8,24-dien-3beta-ol + NADP+ → 5alpha-cholesta-8,24-dien-3-one + CO2 + H+ + NADPH  (cytosol)
   Genes: NSDHL
   Evidence: PMID 14506130

22. MAR01509, EC 1.1.1.270
   5alpha-cholesta-8,24-dien-3-one + H+ + NADPH → NADP+ + zymosterol  (cytosol)
   Genes: HSD17B7
   Evidence: PMID 11969204

23. MAR01512, EC 5.3.3.5
   zymosterol → 5alpha-cholesta-7,24-dien-3beta-ol  (cytosol)
   Genes: EBP
   Evidence: PMID 10391218, 10391219, 12133002, 2422166, 7946524

24. MAR01516, EC 1.14.21.6
   5alpha-cholesta-7,24-dien-3beta-ol + H+ + NADPH + O2 → 7-dehydrodesmosterol + 2 H2O + NADP+  (cytosol)
   Genes: SC5D
   Evidence: PMID 12189593, 12812989, 11969204

25. MAR01519, EC 1.3.1.21
   7-dehydrodesmosterol + H+ + NADPH → desmosterol + NADP+  (cytosol)
   Genes: DHCR7
   Evidence: PMID 9465114, 15670717, 9465114, 11111101

26. MAR01526, EC 1.3.1.72
   desmosterol + H+ + NADPH → cholesterol + NADP+  (cytosol)
   Genes: DHCR24
   Evidence: PMID 11519011, 15670717, 7946524, 9465114

27. MAR01496, EC 1.1.1.170
   4alpha-carboxy-4beta-methyl-5alpha-cholesta-8,24-dien-3beta-ol + NAD+ → 3-keto-4-methylzymosterol + CO2 + H+ + NADH  (cytosol)
   Genes: NSDHL
   Evidence: PMID 14506130, 10369263, 11969204, 12837764, 14506130, 7946524

Genes: HMGCR, MVK, PMVK, IDI1, IDI2, FDFT1, SQLE, LSS, CYP51A1, LBR, TM7SF2, MSMO1, FAXDC2, NSDHL, MAGEA2B, MAGEA2, HSD17B7, EBP, SC5D, DHCR7, DHCR24

Subsystem: Cholesterol biosynthesis 1 (Bloch pathway)